GCA_000156175.1 (dienerlab/2026_strain_course): NAD de novo biosynthesis I (from aspartate)
Organism: an organism or community that the file does not name
9 reactions and 5 genes.

1. ATP:nicotinamide-nucleotide adenylyltransferase (rxn00105_c0), EC 2.7.7.18
   ATP + Nicotinamide ribonucleotide <=> PPi + NAD  (cytosol)
   Genes: GG692710_1_370

2. L-Aspartic acid:oxygen oxidoreductase (deaminating) (rxn00262_c0), EC 1.4.3.16
   H2O + O2 + L-Aspartate => H2O2 + NH3 + Oxaloacetate  (cytosol)
   Genes: GG692711_1_110

3. L-aspartate:oxygen oxidoreductase (rxn00338_c0), EC 1.4.3.16
   O2 + L-Aspartate => H+ + H2O2 + Iminoaspartate  (cytosol)
   Genes: GG692711_1_110

4. glycerone phosphate:iminosuccinate alkyltransferase (cyclizing) (rxn02988_c0), EC 2.5.1.72
   Iminoaspartate + Glycerone-phosphate => 2 H2O + Phosphate + Quinolinate  (cytosol)
   Genes: GG692711_1_111

5. Nicotinate-nucleotide:pyrophosphate phosphoribosyltransferase (carboxylating) (rxn02402_c0), EC 2.4.2.19
   H+ + PRPP + Quinolinate => PPi + CO2 + Nicotinate ribonucleotide  (cytosol)
   Genes: GG692711_1_109

6. ATP:nicotinamide-nucleotide adenylyltransferase (rxn02155_c0), EC 2.7.7.18
   ATP + Nicotinate ribonucleotide <=> PPi + Deamido-NAD  (cytosol)
   Genes: GG692710_1_370

7. deamido-NAD+:ammonia ligase (AMP-forming) (rxn00138_c0), EC 6.3.5.1
   ATP + NH3 + Deamido-NAD => PPi + 2 H+ + NAD + AMP  (cytosol)
   Genes: GG692710_1_585

8. Deamido-NAD+:L-glutamine amido-ligase (AMP-forming) (rxn00190_c0), EC 6.3.5.1
   H2O + ATP + Deamido-NAD + L-Glutamine => PPi + 2 H+ + NAD + AMP + L-Glutamate  (cytosol)
   Genes: GG692710_1_585

9. L-aspartate : fumarate oxidoreductase (deaminating) (rxn08168_c0), EC 1.4.3.16
   L-Aspartate + Fumarate => H+ + Iminoaspartate + Succinate  (cytosol)
   Genes: GG692711_1_110